Propanoate metabolism in an organism or community that the file does not name
Subsystem of P1_H8 (Mvgnu/glyclact), a genome-scale metabolic model of an organism or community that the file does not name. It holds 3 reactions.
The model file names no subsystems; reactions are grouped by the subsystem or pathway that their identifiers have in BiGG, VMH, KEGG or MetaCyc, so a group may be only a fragment of its pathway.

1. Acetoacetyl-CoA:acetate CoA-transferase (AACOAT), EC 6.2.1.16
   Acetoacetate + ATP + CoA → Acetoacetyl-CoA + AMP + Diphosphate  (cytosol)

2. (S)-Methylmalonate semialdehyde:NAD+ oxidoreductase (CoA-propanoylating) (MMTSAO), EC 1.2.1.27
   CoA + (S)-Methylmalonate semialdehyde + NAD+ → CO2 + NADH + Propanoyl-CoA  (cytosol)

3. PPNDH2
   FAD + Propanoyl-CoA ⇌ FADH2 + Propenoyl-CoA  (cytosol)